A KEGG organism pathway
Organism: Sphingobium fuliginis ATCC 27551 (Prokaryotes > Bacteria > Alphaproteobacteria > Sphingobium)
Projected from a reference pathway through KEGG orthologs, so not all of it need apply to this organism.
Only part of this genome's gene assignments is listed here.

[Interactions and regulation (reference wiring, genes placed by orthology)]
UDPMurNAc(oyl-L-Ala-D-gamma-Glu-L-Lys-D-Ala-D-Ala) inhibits FIL70_23090 [ampR].
nagZ indirectly inhibits FIL70_23090 [ampR].
nagZ indirectly inhibits FIL70_12590 [blaI].
FIL70_12590 [blaI] represses expression of blaSGM.
blaSGM inhibits beta-Lactam antibiotics.
beta-Lactam antibiotics inhibits FIL70_15805 [mrcA] and the complex of FIL70_00825 [acrB] + FIL70_00820 [acrA]/FIL70_08980 [acrA]/FIL70_16490 [acrA] + FIL70_22515 [oprM].
bla inhibits beta-Lactam antibiotics.

[Genes]
nagZ (FIL70_12540): beta-N-acetylhexosaminidase [K01207; EC 3.2.1.52]
FIL70_12590: BlaI/MecI/CopY family transcriptional regulator [K02171]
FIL70_00820: efflux RND transporter periplasmic adaptor subunit [K03585]
FIL70_08980: efflux RND transporter periplasmic adaptor subunit [K03585]
FIL70_16490: efflux RND transporter periplasmic adaptor subunit [K03585]
FIL70_15805: PBP1A family penicillin-binding protein [K05366; EC 2.4.99.28, 3.4.16.4]
blaSGM (FIL70_05570): SGM family class A beta-lactamase [K17836; EC 3.5.2.6]
bla (FIL70_23085): metallo-beta-lactamase class B [K17837; EC 3.5.2.6]
FIL70_23090: LysR family transcriptional regulator [K17850]
FIL70_00825: efflux RND transporter permease subunit [K18138]
FIL70_22515: efflux transporter outer membrane subunit [K18139]

Name of this pathway: beta-Lactam resistance - Sphingobium fuliginis ATCC 27551
KEGG pathway sufl01501
Class: Human Diseases > Drug resistance: antimicrobial

[Modules complete in this genome]
beta-Lactam resistance, Bla system (M00627)
